AGORA2 Enterococcus faecalis B2488, a genome-scale metabolic model of Enterococcus faecalis B2488: subsystems with one or two reactions

Benzoate degradation
1. 4-oxalocrotonate tautomerase (2HMCOXT), EC 5.3.2.6
   2-Hydroxymuconate <-> 4-Oxalocrotonate  (cytosol)
   Genes: S9W_RS17550
2. 4-carboxymuconolactone decarboxylase (CMLDC), EC 4.1.1.44
   2-Carboxy-2,5-dihydro-5-oxofuran-2-acetate + proton -> 5-Oxo-4,5-dihydrofuran-2-acetate + Carbon dioxide  (cytosol)
   Genes: S9W_RS20755

Vitamin B6 metabolism
1. 4-Hydroxy-L-threonine synthase (4HTHRS), EC 4.2.3.1
   Water + O-Phospho-4-hydroxy-L-threonine -> 4-Hydroxy-L-threonine + hydrogenphosphate  (cytosol)
   Genes: S9W_RS15660
2. Pyridoxal Kinase (PYDXK), EC 2.7.1.35
   ATP + Pyridoxal -> ADP + proton + Pyridoxal 5-phosphate  (cytosol)

Aminobenzoate degradation
1. 4-Nitrophenyl phosphate phosphohydrolase (4NTPPH2), EC 3.1.3.1, 3.1.3.2, 3.1.3.41
   4-nitrophenyl phosphate(2-) + Water -> proton + hydrogenphosphate + 4-Hydroxynitrobenzene, p-Nitrophenol  (cytosol)
   Genes: S9W_RS17920

Ascorbate and aldarate metabolism
1. L-ascorbate 6-phosphate lactonase (ASCBPL), EC 3.1.1.-
   L-ascorbate-6-phosphate + Water -> 3-keto-L-gulonate-6-phosphate + proton  (cytosol)
   Genes: S9W_RS09705

Beta-alanine metabolism
1. Aspartate 1-Decarboxylase (ASP1DC), EC 4.1.1.11, 4.1.1.15
   L-aspartate + proton -> beta-alanine + Carbon dioxide  (cytosol)
   Genes: 1157357.3.1778.peg

Biotin metabolism
1. biotin-carboxyl-carrier-protein:carbon-dioxide ligase (ADP-forming) (BTNCLi)
   Holocarboxylase (biotin covalent bound to Lys residue of apoC) + ATP + Bicarbonate -> ADP + Carboxybiotin-carboxyl-carrier protein + proton + hydrogenphosphate  (cytosol)
   Genes: S9W_RS17645 and S9W_RS17635 and unknown gene and S9W_RS19165

Nucleotide sugar metabolism
1. Glucose-1-Phosphate Thymidylyltransferase (G1PTT), EC 2.7.7.24
   dTTP + D-Glucose 1-phosphate + proton -> dTDP-glucose(2-) + Diphosphate  (cytosol)
   Genes: S9W_RS14830
2. DTDPglucose 4, 6-Dehydratase (TDPGDH), EC 4.2.1.46
   dTDP-glucose(2-) -> dTDP-4-dehydro-6-deoxy-alpha-D-glucose(2-) + Water  (cytosol)
   Genes: S9W_RS14820 or S9W_RS14735

Heparan sulfate degradation
1. B-galactosidase (Lactulose) (GALASE_LACTL)
   Water + Lactulose -> D-Fructose + D-Galactose  (cytosol)
   Genes: 1157357.3.1772_15.peg or 1157357.3.2490_12.peg or 1157357.3.781_15.peg

tRNA Charging
1. glutamyl-tRNA reductase (GLUTRR), EC 1.2.1.70
   L-Glutamyl-tRNA(Glu) + proton + Nicotinamide adenine dinucleotide phosphate - reduced -> L-Glutamate 1-semialdehyde + Nicotinamide adenine dinucleotide phosphate + tRNA (Glu)  (cytosol)
2. Glutamyl-tRNA synthetase (GLUTRS), EC 6.1.1.17
   ATP + L-glutamate + tRNA (Glu) -> AMP + L-Glutamyl-tRNA(Glu) + Diphosphate  (cytosol)
   Genes: S9W_RS04505

Tetrahydrobiopterin metabolism
1. GTP Cyclohydrolase I (GTPCI), EC 3.5.4.16
   GTP + Water -> 7,8-dihydroneopterin 3-triphosphate(4-) + Formate + proton  (cytosol)
   Genes: 1157357.3.3090_1.peg

Miscellaneous
1. Carboxylic Acid Dissociation (H2CO3D), EC 4.2.1.1
   Carbon dioxide + Water <-> proton + Bicarbonate  (cytosol)

Selenoamino acid metabolism
1. Cystathionine Gamma-Lyase (HMR_7137), EC 4.4.1.1
   Water + selenomethionine <-> 2-Oxobutanoate + Methaneselenol + Ammonium  (cytosol)
   Genes: 1157357.3.279.peg
2. Selenophosphate Synthase (SELNPS), EC 2.7.9.3
   ATP + Water + Selenide -> AMP + hydrogenphosphate + Selenophosphate  (cytosol)
   Genes: S9W_RS16190

Biosynthesis of siderophore group nonribosomal peptides
1. isochorismatase (ICHORT), EC 3.3.2.1
   Water + Isochorismate -> 2,3-Dihydro-2,3-dihydroxybenzoate + Pyruvate  (cytosol)
   Genes: S9W_RS18480

Unassigned
1. Oxaloacetate Decarboxylase (OAADC), EC 1.1.1.38, 1.1.1.40, 4.1.1.-, 4.1.1.3
   proton + Oxaloacetate -> Carbon dioxide + Pyruvate  (cytosol)
   Genes: S9W_RS04225 or S9W_RS04265 or S9W_RS04260 or S9W_RS04220
2. ATP:(R)-Glycerate 3-Phosphotransferase Ec:2.7.1.31 (r0339)
   ATP + D-glycerate -> 3-Phospho-D-glycerate + ADP + proton  (cytosol)
   Genes: S9W_RS16550

Oxidative phosphorylation
1. Inorganic Diphosphatase (PPA), EC 3.6.1.1
   Water + Diphosphate -> proton + 2 hydrogenphosphate  (cytosol)
   Genes: S9W_RS12055

Lipoate metabolism
1. RE1944 (RE1944C), EC 2.3.1.65
   ATP + Lipoate <-> lipoyl-AMP(1-) + Diphosphate  (cytosol)
   Genes: S9W_RS16985 or S9W_RS07340

Lipopolysaccharide biosynthesis
1. dTDP-4-dehydrorhamnose reductase, reversible (TDPDRRr), EC 1.1.1.133
   dTDP-4-dehydro-6-deoxy-L-mannose(2-) + proton + Nicotinamide adenine dinucleotide phosphate - reduced <-> dTDP-L-rhamnose + Nicotinamide adenine dinucleotide phosphate  (cytosol)
   Genes: S9W_RS14815

Others
1. Peptide-methionine thioredoxin-disulfide S-oxidoreductase (TRDOXOX)
   Water + Peptide-L-methionine + Oxidized thioredoxin <-> Peptide-L-methionine (R)-S-oxide + Reduced thioredoxin  (cytosol)
   Genes: S9W_RS18820

Sulfur metabolism
1. Thioredoxin reductase (EC 1.8.1.9) (TRDRr)
   proton + Nicotinamide adenine dinucleotide phosphate - reduced + Oxidized thioredoxin <-> Nicotinamide adenine dinucleotide phosphate + Reduced thioredoxin  (cytosol)
   Genes: S9W_RS20325 or S9W_RS10750